# Carbon metabolism - Xanthomonas sp. CPBF 426
KEGG pathway xaz01200
Organism: Xanthomonas sp. CPBF 426 (Prokaryotes > Bacteria > other Gammaproteobacteria > Xanthomonas)
Derived from the reference map by orthology, which does not show that the pathway is active here.
Only part of this genome's gene assignments is listed here.
Class: Pathway map

Glycolysis (Embden-Meyerhof pathway), glucose => pyruvate (module M00001, complete in this genome)
(1) alpha-D-Glucose => alpha-D-Glucose 6-phosphate. ATP + alpha-D-Glucose <=> ADP + alpha-D-Glucose 6-phosphate (R01786, EC 2.7.1.2). Catalysed by glucokinase: XSP_002914.
(2) alpha-D-Glucose 6-phosphate <=> D-Fructose 6-phosphate (R13199, EC 5.3.1.9). Catalysed by glucose-6-phosphate isomerase: pgi (XSP_001847).
(3) D-Fructose 6-phosphate => D-Fructose 1,6-bisphosphate. Reaction R00756 or R05805.
(4) D-Fructose 1,6-bisphosphate <=> Glycerone phosphate + D-Glyceraldehyde 3-phosphate. Reaction R01068.
(5) Glycerone phosphate <=> D-Glyceraldehyde 3-phosphate. D-Glyceraldehyde 3-phosphate <=> Glycerone phosphate (R01015, EC 5.3.1.1). Catalysed by triosephosphate isomerase (TIM): XSP_002544.
(6) D-Glyceraldehyde 3-phosphate <=> 3-Phospho-D-glyceroyl phosphate. D-Glyceraldehyde 3-phosphate + Orthophosphate + NAD+ <=> 3-Phospho-D-glyceroyl phosphate + NADH + H+ (R01061, EC 1.2.1.12). Catalysed by glyceraldehyde 3-phosphate dehydrogenase (phosphorylating): gap (XSP_003076).
(7) 3-Phospho-D-glyceroyl phosphate <=> 3-Phospho-D-glycerate. ATP + 3-Phospho-D-glycerate <=> ADP + 3-Phospho-D-glyceroyl phosphate (R01512, EC 2.7.2.3). Catalysed by phosphoglycerate kinase: XSP_003072.
(8) 3-Phospho-D-glycerate <=> 2-Phospho-D-glycerate. 2-Phospho-D-glycerate <=> 3-Phospho-D-glycerate (R01518, EC 5.4.2.11). Catalysed by 2,3-bisphosphoglycerate-dependent phosphoglycerate mutase: gpmA (XSP_002697).
(9) 2-Phospho-D-glycerate <=> Phosphoenolpyruvate. 2-Phospho-D-glycerate <=> Phosphoenolpyruvate + H2O (R00658, EC 4.2.1.11). Catalysed by enolase 1/2/3: eno (XSP_001778).
(10) Phosphoenolpyruvate => Pyruvate. ATP + Pyruvate <=> ADP + Phosphoenolpyruvate (R00200, EC 2.7.1.40). Catalysed by pyruvate kinase: pyk (XSP_003070).

Pentose phosphate pathway, non-oxidative phase, fructose-6P => ribose-5P (module M00007, complete in this genome)
(1) D-Fructose 6-phosphate + D-Glyceraldehyde 3-phosphate <=> D-Erythrose 4-phosphate + D-Xylulose 5-phosphate (R01067, EC 2.2.1.1). Catalysed by transketolase: tkt (XSP_003097).
(2) D-Erythrose 4-phosphate + D-Fructose 6-phosphate <=> Sedoheptulose 7-phosphate + D-Glyceraldehyde 3-phosphate. Sedoheptulose 7-phosphate + D-Glyceraldehyde 3-phosphate <=> D-Erythrose 4-phosphate + D-Fructose 6-phosphate (R08575, EC 2.2.1.2). Catalysed by transaldolase: tal (XSP_000889).
(3) Sedoheptulose 7-phosphate + D-Glyceraldehyde 3-phosphate <=> D-Ribose 5-phosphate + D-Xylulose 5-phosphate (R01641, EC 2.2.1.1). Catalysed by transketolase: tkt.
(4) D-Xylulose 5-phosphate <=> D-Ribulose 5-phosphate. D-Ribulose 5-phosphate <=> D-Xylulose 5-phosphate (R01529, EC 5.1.3.1). Catalysed by ribulose-phosphate 3-epimerase: XSP_000470.
(5) D-Ribulose 5-phosphate <=> D-Ribose 5-phosphate. D-Ribose 5-phosphate <=> D-Ribulose 5-phosphate (R01056, EC 5.3.1.6). Catalysed by ribose 5-phosphate isomerase A: rpiA (XSP_003138).

Glycine cleavage system (module M00621, complete in this genome)
(1) Glycine + Lipoylprotein <=> [Protein]-S8-aminomethyldihydrolipoyllysine + CO2 (R03425, EC 1.4.4.2). Catalysed by glycine cleavage system P protein (glycine dehydrogenase): gcvP (XSP_001201).
(2) [Protein]-S8-aminomethyldihydrolipoyllysine + Tetrahydrofolate <=> Dihydrolipoylprotein + 5,10-Methylenetetrahydrofolate + Ammonia (R04125, EC 2.1.2.10). Catalysed by glycine cleavage system T protein (aminomethyltransferase): gcvT (XSP_002867).
(3) Dihydrolipoylprotein => Lipoylprotein. Dihydrolipoylprotein + NAD+ <=> Lipoylprotein + NADH + H+ (R03815, EC 1.8.1.4). Catalysed by dihydrolipoyl dehydrogenase: lpdA (XSP_001573), lpdA (XSP_003395).
(4) From the substrate of step 2: Glycine + Tetrahydrofolate => Ammonia + 5,10-Methylenetetrahydrofolate. Glycine + Tetrahydrofolate + NAD+ <=> 5,10-Methylenetetrahydrofolate + Ammonia + CO2 + NADH + H+ (R01221, EC 1.4.1.27). Catalysed by glycine cleavage system P protein (glycine dehydrogenase): gcvP; dihydrolipoyl dehydrogenase: lpdA; glycine cleavage system T protein (aminomethyltransferase): gcvT; glycine cleavage system H protein: gcvH (XSP_002866).

Glyoxylate cycle (module M00012, complete in this genome)
(1) Acetyl-CoA + Oxaloacetate <=> Citrate. Citrate + CoA <=> Acetyl-CoA + H2O + Oxaloacetate (R00351, EC 2.3.3.1, 2.3.3.5). Catalysed by citrate synthase: XSP_003114; 2-methylcitrate synthase: prpC (XSP_001119).
(2) Citrate => cis-Aconitate. Citrate <=> cis-Aconitate + H2O (R01325, EC 4.2.1.3). Catalysed by aconitate hydratase 2 / 2-methylisocitrate dehydratase: acnB (XSP_001937); aconitate hydratase A / 2-methylisocitrate dehydratase: acnA (XSP_001934).
(3) cis-Aconitate => Isocitrate. Isocitrate <=> cis-Aconitate + H2O (R01900, EC 4.2.1.3). Catalysed by aconitate hydratase 2 / 2-methylisocitrate dehydratase: acnB; aconitate hydratase A / 2-methylisocitrate dehydratase: acnA.
(4) Isocitrate => Glyoxylate. Isocitrate <=> Succinate + Glyoxylate (R00479, EC 4.1.3.1). Catalysed by isocitrate/methylisocitrate lyase: aceA (XSP_000265).
(5) Acetyl-CoA + Glyoxylate <=> (S)-Malate. (S)-Malate + CoA <=> Acetyl-CoA + H2O + Glyoxylate (R00472, EC 2.3.3.9). Catalysed by malate synthase: XSP_000264.
(6) (S)-Malate <=> Oxaloacetate. Reaction R00342.

Pentose phosphate pathway (Pentose phosphate cycle) (module M00004, partly present)
(1) beta-D-Glucose 6-phosphate => D-Glucono-1,5-lactone 6-phosphate. Reaction R02736 or R10907.
(2) D-Glucono-1,5-lactone 6-phosphate => 6-Phospho-D-gluconate. D-Glucono-1,5-lactone 6-phosphate + H2O <=> 6-Phospho-D-gluconate (R02035, EC 3.1.1.31). Catalysed by 6-phosphogluconolactonase: pgl (XSP_002171).
(3) 6-Phospho-D-gluconate => D-Ribulose 5-phosphate. 6-Phospho-D-gluconate + NADP+ <=> D-Ribulose 5-phosphate + CO2 + NADPH + H+ (R01528, EC 1.1.1.44). Catalysed by 6-phosphogluconate dehydrogenase: gnd (XSP_000704). Alternatively: 6-Phospho-D-gluconate + NAD+ <=> D-Ribulose 5-phosphate + CO2 + NADH + H+ (R10221, EC 1.1.1.343). Catalysed by 6-phosphogluconate dehydrogenase: gnd.
(4) D-Ribulose 5-phosphate <=> D-Xylulose 5-phosphate. Reaction R01529 (XSP_000470), as in step 4 of module M00007.
(5) From the product of step 3: D-Ribulose 5-phosphate <=> D-Ribose 5-phosphate. Reaction R01056 (rpiA), as in step 5 of module M00007.
(6) D-Ribose 5-phosphate + D-Xylulose 5-phosphate <=> Sedoheptulose 7-phosphate + D-Glyceraldehyde 3-phosphate. Reaction R01641 (tkt), as in step 3 of module M00007.
(7) Sedoheptulose 7-phosphate + D-Glyceraldehyde 3-phosphate <=> D-Erythrose 4-phosphate + D-Fructose 6-phosphate. Reaction R08575 (tal), as in step 2 of module M00007.
(8) D-Erythrose 4-phosphate + D-Xylulose 5-phosphate <=> D-Fructose 6-phosphate + D-Glyceraldehyde 3-phosphate. Reaction R01067 (tkt), as in step 1 of module M00007.
(9) D-Fructose 6-phosphate <=> alpha-D-Glucose 6-phosphate. Reaction R13199 (pgi), as in step 2 of module M00001.
(10) alpha-D-Glucose 6-phosphate <=> beta-D-Glucose 6-phosphate (R02739, EC 5.3.1.9). Catalysed by glucose-6-phosphate isomerase: pgi.

Serine biosynthesis, glycerate-3P => serine (module M00020, partly present)
(1) 3-Phospho-D-glycerate => 3-Phosphonooxypyruvate. 3-Phospho-D-glycerate + NAD+ <=> 3-Phosphonooxypyruvate + NADH + H+ (R01513, EC 1.1.1.95). Catalysed by D-3-phosphoglycerate dehydrogenase / 2-oxoglutarate reductase: serA (XSP_001901).
(2) 3-Phosphonooxypyruvate => O-Phospho-L-serine. O-Phospho-L-serine + 2-Oxoglutarate <=> 3-Phosphonooxypyruvate + L-Glutamate (R04173, EC 2.6.1.52). Catalysed by phosphoserine aminotransferase: serC (XSP_001677).
(3) O-Phospho-L-serine => L-Serine. Reaction R00582.

Further reactions
Acetyl-CoA => Malonyl-CoA. ATP + Acetyl-CoA + HCO3- <=> ADP + Orthophosphate + Malonyl-CoA (R00742, EC 6.4.1.2). Catalysed by acetyl-CoA carboxylase, biotin carboxylase subunit: accC (XSP_000534); acetyl-CoA carboxylase carboxyl transferase subunit alpha: XSP_001441.
3-Hydroxypropionyl-CoA => Propenoyl-CoA. 3-Hydroxypropionyl-CoA <=> Propenoyl-CoA + H2O (R03045, EC 4.2.1.17). Catalysed by 3-hydroxyacyl-CoA dehydrogenase / enoyl-CoA hydratase / 3-hydroxybutyryl-CoA epimerase: XSP_001352.
Succinate <=> Fumarate. Quinone + Succinate <=> Hydroquinone + Fumarate (R02164, EC 1.3.5.1). Catalysed by succinate dehydrogenase flavoprotein subunit: XSP_002163; succinate dehydrogenase cytochrome b subunit: sdhC (XSP_002165); succinate dehydrogenase membrane anchor subunit: sdhD (XSP_002164).
Crotonoyl-CoA <=> (S)-3-Hydroxybutanoyl-CoA. (S)-3-Hydroxybutanoyl-CoA <=> Crotonoyl-CoA + H2O (R03026, EC 4.2.1.17). Catalysed by 3-hydroxyacyl-CoA dehydrogenase / enoyl-CoA hydratase / 3-hydroxybutyryl-CoA epimerase: XSP_001352.
(S)-3-Hydroxybutanoyl-CoA <=> Acetoacetyl-CoA. (S)-3-Hydroxybutanoyl-CoA + NAD+ <=> Acetoacetyl-CoA + NADH + H+ (R01975, EC 1.1.1.35). Catalysed by 3-hydroxyacyl-CoA dehydrogenase / enoyl-CoA hydratase / 3-hydroxybutyryl-CoA epimerase: XSP_001352.
Acetoacetyl-CoA <=> Acetyl-CoA. 2 Acetyl-CoA <=> CoA + Acetoacetyl-CoA (R00238, EC 2.3.1.9). Catalysed by acetyl-CoA C-acetyltransferase: XSP_000220.
Phosphoenolpyruvate => Oxaloacetate. Orthophosphate + Oxaloacetate <=> H2O + Phosphoenolpyruvate + CO2 (R00345, EC 4.1.1.31). Catalysed by phosphoenolpyruvate carboxylase: ppc (XSP_000814).
Succinate <=> Succinyl-CoA. ATP + Succinate + CoA <=> ADP + Orthophosphate + Succinyl-CoA (R00405, EC 6.2.1.5). Catalysed by succinyl-CoA synthetase alpha subunit: sucD (XSP_003005); succinyl-CoA synthetase beta subunit: sucC (XSP_003006).
Hydrogen peroxide => Oxygen. 2 Hydrogen peroxide <=> Oxygen + 2 H2O (R00009, EC 1.11.1.6). Catalysed by catalase: XSP_003802.
Acetate => Acetyl-CoA. ATP + Acetate + CoA <=> AMP + Diphosphate + Acetyl-CoA (R00235, EC 6.2.1.1). Catalysed by acetyl-CoA synthetase: acs (XSP_003951).
10-Formyltetrahydrofolate => 5,10-Methenyltetrahydrofolate. 5,10-Methenyltetrahydrofolate + H2O <=> 10-Formyltetrahydrofolate + H+ (R01655, EC 3.5.4.9). Catalysed by methylenetetrahydrofolate dehydrogenase (NADP+) / methenyltetrahydrofolate cyclohydrolase: folD (XSP_002211).
5,10-Methenyltetrahydrofolate => 5,10-Methylenetetrahydrofolate. 5,10-Methylenetetrahydrofolate + NADP+ <=> 5,10-Methenyltetrahydrofolate + NADPH (R01220, EC 1.5.1.5). Catalysed by methylenetetrahydrofolate dehydrogenase (NADP+) / methenyltetrahydrofolate cyclohydrolase: folD.
Citrate <=> Isocitrate (R01324, EC 4.2.1.3). Catalysed by aconitate hydratase 2 / 2-methylisocitrate dehydratase: acnB; aconitate hydratase A / 2-methylisocitrate dehydratase: acnA.
O-Acetyl-L-serine + Hydrogen sulfide => L-Cysteine. O-Acetyl-L-serine + Hydrogen sulfide <=> L-Cysteine + Acetate (R00897, EC 2.5.1.47). Catalysed by cysteine synthase: XSP_003365.
2-Methylcitrate => 2-Methyl-trans-aconitate. 2-Methylcitrate <=> 2-Methyl-trans-aconitate + H2O (R11263, EC 4.2.1.117). Catalysed by 2-methylcitrate dehydratase (2-methyl-trans-aconitate forming): acnD (XSP_001121).
2-Methyl-trans-aconitate <=> (Z)-But-2-ene-1,2,3-tricarboxylate (R11264, EC 5.3.3.-). Catalysed by 2-methylaconitate isomerase: prpF (XSP_001124).
(Z)-But-2-ene-1,2,3-tricarboxylate <=> (2S,3R)-3-Hydroxybutane-1,2,3-tricarboxylate. (2S,3R)-3-Hydroxybutane-1,2,3-tricarboxylate <=> (Z)-But-2-ene-1,2,3-tricarboxylate + H2O (R04425, EC 4.2.1.99). Catalysed by aconitate hydratase 2 / 2-methylisocitrate dehydratase: acnB; aconitate hydratase A / 2-methylisocitrate dehydratase: acnA.
Pyruvate => Acetyl-CoA. Pyruvate + CoA + NAD+ <=> Acetyl-CoA + CO2 + NADH + H+ (R00209, EC 1.2.1.104). Catalysed by pyruvate dehydrogenase E1 component: aceE (XSP_000579); dihydrolipoyl dehydrogenase: lpdA.
Crotonoyl-CoA => Butanoyl-CoA. Butanoyl-CoA + NAD+ <=> Crotonoyl-CoA + NADH + H+ (R01171, EC 1.3.1.44). Catalysed by enoyl-[acyl-carrier protein] reductase / trans-2-enoyl-CoA reductase (NAD+): XSP_000119.
2-Oxoglutarate => Succinyl-CoA. 2-Oxoglutarate + CoA + NAD+ <=> Succinyl-CoA + CO2 + NADH + H+ (R08549, EC 1.2.1.105). Catalysed by 2-oxoglutarate dehydrogenase E1 component: XSP_001575; dihydrolipoyl dehydrogenase: lpdA; 2-oxoglutarate dehydrogenase E2 component (dihydrolipoamide succinyltransferase): sucB (XSP_001574).
alpha-D-Glucose 6-phosphate <=> beta-D-Fructose 6-phosphate (R02740, EC 5.3.1.9). Catalysed by glucose-6-phosphate isomerase: pgi.
D-Gluconic acid => 6-Phospho-D-gluconate. ATP + D-Gluconic acid <=> ADP + 6-Phospho-D-gluconate (R01737, EC 2.7.1.12). Catalysed by gluconokinase: XSP_003971.
Formaldehyde => Formate. S-Formylglutathione + H2O <=> Formate + Glutathione (R00527, EC 3.1.2.12). Catalysed by S-formylglutathione hydrolase: fghA (XSP_000762).
Formaldehyde => Formate. Glutathione + Formaldehyde <=> S-(Hydroxymethyl)glutathione (R06982, EC 4.4.1.22). Catalysed by S-(hydroxymethyl)glutathione synthase: gfa (XSP_000761), gfa (XSP_003584).
D-Glucono-1,5-lactone => D-Gluconic acid. D-Glucono-1,5-lactone + H2O <=> D-Gluconic acid (R01519, EC 3.1.1.17). Catalysed by gluconolactonase: XSP_004011.

Other genes on the map
prpB (XSP_001118): methylisocitrate lyase [K03417; EC 4.1.3.30]

Modules complete in this genome
Citrate cycle, first carbon oxidation, oxaloacetate => 2-oxoglutarate (M00010)
Citrate cycle, second carbon oxidation, 2-oxoglutarate => oxaloacetate (M00011)
Glyoxylate cycle (M00012)
Glycolysis, core module involving three-carbon compounds (M00002)
Glycolysis (Embden-Meyerhof pathway), glucose => pyruvate (M00001)
Pentose phosphate pathway, non-oxidative phase, fructose-6P => ribose-5P (M00007)
Entner-Doudoroff pathway, glucose-6P => glyceraldehyde-3P + pyruvate (M00008)
Glycine cleavage system (M00621)
Methylcitrate cycle (M00982)
